SGB_006 (petemeng/metagenomics-best-practices): IMPSYN-HIGH-HCO3
Organism: an organism or community that the file does not name
6 reactions and 4 genes.

1. N6-(1,2-dicarboxyethyl)AMP AMP-lyase (fumarate-forming) (rxn00800_c0), EC 4.3.2.2
   Adenylosuccinate ⇌ AMP + Fumarate  (cytosol)
   Genes: SGB_006__k141_4345_1
   KEGG R01083; MetaNetX MNXR95493

2. 1-(5'-Phosphoribosyl)-5-amino-4-(N-succinocarboxamide)-imidazole AMP-lyase (rxn03136_c0), EC 4.3.2.2
   SAICAR ⇌ H+ + Fumarate + AICAR  (cytosol)
   Genes: SGB_006__k141_4345_1
   MetaNetX MNXR95494

3. 10-Formyltetrahydrofolate:5'-phosphoribosyl-5-amino-4-imidazolecarboxamide formyltransferase (rxn03137_c0), EC 2.1.2.3
   10-Formyltetrahydrofolate + AICAR ⇌ Tetrahydrofolate + FAICAR  (cytosol)
   Genes: SGB_006__k141_20815_3
   KEGG R04560; MetaNetX MNXR95639

4. IMP 1,2-hydrolase (decyclizing) (rxn00832_c0), EC 3.5.4.10
   H2O + IMP ⇌ FAICAR  (cytosol)
   Genes: SGB_006__k141_20815_3
   KEGG R01127; MetaNetX MNXR100783

5. NCAIR synthetase and NCAIR mutase (rxn05229_c0), EC 6.3.4.18
   ATP + H2CO3 + AIR → Phosphate + H+ + ADP + 5'-Phosphoribosyl-4-carboxy-5-aminoimidazole  (cytosol)
   Genes: SGB_006__k141_16355_2

6. 1-(5-Phosphoribosyl)-5-amino-4-carboxyimidazole:L-aspartate ligase (ADP-forming) (rxn03147_c0), EC 6.3.2.6
   ATP + L-Aspartate + 5'-Phosphoribosyl-4-carboxy-5-aminoimidazole → Phosphate + H+ + ADP + SAICAR  (cytosol)
   Genes: SGB_006__k141_16598_7
   MetaNetX MNXR103158